Cysteine and methionine metabolism in Limosilactobacillus fermentum Lf1
Subsystem of Lactobacillus fermentum Lf1 (Tjmoutinho/Lactobacillus), a genome-scale metabolic model of Limosilactobacillus fermentum Lf1. It holds 15 reactions and 14 genes.
The model file names no subsystems; reactions are grouped by the subsystem or pathway that their identifiers have in BiGG, VMH, KEGG or MetaCyc, so a group may be only a fragment of its pathway.

- H2O + 5-Methylthioadenosine <=> Adenine + 5-Methylthio-D-ribose in the cytosol. Methylthioadenosine methylthioribohydrolase (EC 3.2.2.16, 3.2.2.9), encoded by 1318629_._3_._peg_._561 and 1318629_._3_._peg_._561.
- H2O + S-Adenosyl-homocysteine <=> Adenine + S-Ribosylhomocysteine in the cytosol. S-Adenosyl-L-homocysteine homocysteinylribohydrolase (EC 3.2.2.9), encoded by 1318629_._3_._peg_._561 and 1318629_._3_._peg_._561.
- Acetyl-CoA + L-Homoserine => CoA + O-Acetyl-L-homoserine in the cytosol. Acetyl-CoA:L-homoserine O-acetyltransferase (EC 2.3.1.31), encoded by 1318629_._3_._peg_._659.
- H2S2O3 + O-Acetyl-L-homoserine + trdrd => Acetate + H+ + Sulfite + Homocysteine + trdox in the cytosol. O-acetyl-L-homoserine acetate-lyase (L-homocysteine forming), encoded by 1318629_._3_._peg_._741.
- L-Cysteine + O-Acetyl-L-homoserine <=> Acetate + H+ + Cystathionine in the cytosol. O-Acetyl-L-homoserine succinate-lyase (adding cysteine) (EC 2.5.1.48), encoded by 1318629_._3_._peg_._741.
- S-Adenosyl-L-methionine + Homocysteine <=> S-Adenosyl-homocysteine + L-Methionine + H+ in the cytosol. S-Adenosyl-L-methionine:L-homocysteine S-methyltransferase (EC 2.1.1.10), encoded by 1318629_._3_._peg_._751.
- H2O + ATP + L-Methionine => Phosphate + PPi + S-Adenosyl-L-methionine + H+ in the cytosol. ATP:L-methionine S-adenosyltransferase (EC 2.5.1.6), encoded by 1318629_._3_._peg_._1258.
- L-Glutamate + 4-methylthio 2-oxobutyrate <=> 2-Oxoglutarate + L-Methionine in the cytosol. 2-keto-4-methylthiobutyrate transamination (EC 2.6.1.5, 2.6.1.57), encoded by 1318629_._3_._peg_._338.
- L-Methionine + Tetrahydrofolate => Homocysteine + 5-Methyltetrahydrofolate in the cytosol. 5-Methyltetrahydrofolate:L-homocysteine S-methyltransferase (EC 2.1.1.13), no gene assigned.
- H2S + O-Acetyl-L-homoserine => Acetate + Homocysteine in the cytosol. O-acetyl-L-homoserine:hydrogen sulfide S-(3-amino-3-carboxypropyl)transferase (EC 2.5.1.49, 4.2.99.10), encoded by 1318629_._3_._peg_._741.
- NAD + 3-Mercaptolactate <=> NADH + H+ + Mercaptopyruvate in the cytosol. 3-Mercaptolactate:NAD+ oxidoreductase (EC 1.1.1.27), encoded by 1318629_._3_._peg_._346 or 1318629_._3_._peg_._565 or 1318629_._3_._peg_._731.
- Succinyl-CoA + L-Homoserine => CoA + O-Succinyl-L-homoserine in the cytosol. Succinyl-CoA:L-homoserine O-succinyltransferase (EC 2.3.1.46), encoded by 1318629_._3_._peg_._343 or 1318629_._3_._peg_._749.
- H2O + O-Succinyl-L-homoserine => NH3 + Succinate + H+ + 2-Oxobutyrate in the cytosol. O-Succinyl-L-homoserine succinate-lyase (deaminating; 2-oxobutanoate-forming) (EC 2.5.1.48, 4.3.1.-), encoded by 1318629_._3_._peg_._741.
- H2S + O-Acetyl-L-serine => Acetate + L-Cysteine in the cytosol. O3-acetyl-L-serine:hydrogen-sulfide 2-amino-2-carboxyethyltransferase (EC 2.5.1.47, 2.5.1.65), encoded by 1318629_._3_._peg_._344.
- H2O + L-Cysteine => NH3 + Pyruvate + H+ + H2S in the cytosol. L-Cysteine hydrogen-sulfide-lyase (deaminating; pyruvate-forming) (EC 4.1.99.1, 4.4.1.1, 4.4.1.28), encoded by 1318629_._3_._peg_._887 or 1318629_._3_._peg_._740.